A KEGG organism pathway
Organism: Neisseria meningitidis 510612 (serogroup A) (Prokaryotes > Bacteria > Betaproteobacteria > Neisseria)
Projected from a reference pathway through KEGG orthologs, so not all of it need apply to this organism.
Only part of this genome's gene assignments is listed here.

[Reaction sequence 1 (genes listed for only part of it)]
(1) 3-Phospho-D-glycerate => 3-Phosphonooxypyruvate. Reaction R01513.
(2) 3-Phosphonooxypyruvate => O-Phospho-L-serine. O-Phospho-L-serine + 2-Oxoglutarate <=> 3-Phosphonooxypyruvate + L-Glutamate (R04173, EC 2.6.1.52). Catalysed by phosphoserine aminotransferase: serC (NMA510612_2127).
(3) O-Phospho-L-serine => L-Serine. O-Phospho-L-serine + H2O <=> L-Serine + Orthophosphate (R00582, EC 3.1.3.3). Catalysed by phosphoserine phosphatase: serB (NMA510612_1315).

[Reaction sequence 2 (genes listed for only part of it)]
(1) Formaldehyde => Glycerone. Reaction R01440.
(2) Glycerone => Glycerone phosphate. Reaction R01011.
(3) Glycerone phosphate <=> D-Fructose 1,6-bisphosphate. D-Fructose 1,6-bisphosphate <=> Glycerone phosphate + D-Glyceraldehyde 3-phosphate (R01068, EC 4.1.2.13). Catalysed by fructose-bisphosphate aldolase, class II: fba (NMA510612_0647).
(4) D-Fructose 1,6-bisphosphate => D-Fructose 6-phosphate. D-Fructose 1,6-bisphosphate + H2O <=> D-Fructose 6-phosphate + Orthophosphate (R00762, EC 3.1.3.11). Catalysed by fructose-1,6-bisphosphatase I: fbp (NMA510612_1398).

[Further reactions]
  Glycine => L-Serine. 5,10-Methylenetetrahydrofolate + Glycine + H2O <=> Tetrahydrofolate + L-Serine (R00945, EC 2.1.2.1). Catalysed by glycine hydroxymethyltransferase: glyA (NMA510612_1393).
  Hydroxypyruvate => D-Glycerate. D-Glycerate + NAD+ <=> Hydroxypyruvate + NADH + H+ (R01388, EC 1.1.1.29). Catalysed by glycerate dehydrogenase: hprA (NMA510612_0297).
  2-Phospho-D-glycerate <=> Phosphoenolpyruvate. 2-Phospho-D-glycerate <=> Phosphoenolpyruvate + H2O (R00658, EC 4.2.1.11). Catalysed by enolase 1/2/3: eno (NMA510612_1655).
  Phosphoenolpyruvate => Oxaloacetate. Orthophosphate + Oxaloacetate <=> H2O + Phosphoenolpyruvate + CO2 (R00345, EC 4.1.1.31). Catalysed by phosphoenolpyruvate carboxylase: ppc (NMA510612_0397).
  Acetate <=> Acetyl phosphate. ATP + Acetate <=> ADP + Acetyl phosphate (R00315, EC 2.7.2.1). Catalysed by acetate kinase: ackA1 (NMA510612_1933), ackA2 (NMA510612_2311).
  Acetyl phosphate <=> Acetyl-CoA. Acetyl-CoA + Orthophosphate <=> CoA + Acetyl phosphate (R00230, EC 2.3.1.8). Catalysed by phosphate acetyltransferase: NMA510612_0942.
  L-Serine => 5,10-Methylenetetrahydromethanopterin. L-Serine + 5,6,7,8-Tetrahydromethanopterin <=> 5,10-Methylenetetrahydromethanopterin + Glycine + H2O (R09099, EC 2.1.2.1). Catalysed by glycine hydroxymethyltransferase: glyA.
  2-Phospho-D-glycerate <=> 3-Phospho-D-glycerate (R01518, EC 5.4.2.11). Catalysed by 2,3-bisphosphoglycerate-dependent phosphoglycerate mutase: gpmA (NMA510612_2025).
  Pyruvate => Phosphoenolpyruvate. ATP + Pyruvate + H2O <=> AMP + Phosphoenolpyruvate + Orthophosphate (R00199, EC 2.7.9.2). Catalysed by pyruvate, water dikinase: ppsA (NMA510612_0925).
  S-(Hydroxymethyl)glutathione => S-Formylglutathione. S-(Hydroxymethyl)glutathione + NAD+ <=> S-Formylglutathione + NADH + H+ (R06983, EC 1.1.1.284). Catalysed by S-(hydroxymethyl)glutathione dehydrogenase / alcohol dehydrogenase: adhC (NMA510612_1678).
  S-Formylglutathione => Formate. S-Formylglutathione + H2O <=> Formate + Glutathione (R00527, EC 3.1.2.12). Catalysed by S-formylglutathione hydrolase: esd (NMA510612_1679).

This pathway is Methane metabolism - Neisseria meningitidis 510612 (serogroup A).
KEGG pathway nmx00680
Class: Metabolism > Energy metabolism
